KBase model GCF_000023205.1: Oxidative Phosphorylation
Organism: Micrococcus luteus NCTC 2665
7 reactions and 10 genes.
The model file names no subsystems; reactions are grouped by the subsystem or pathway that their identifiers have in BiGG, VMH, KEGG or MetaCyc, so a group may be only a fragment of its pathway.

reaction | equation | compartment | EC | gene rule | PMID
hydrogenase (ubiquinone-8: 2 protons) | 2 H+ [cytosol] + H2 [cytosol] + Ubiquinone-8 [cytosol] => 2 H+ [extracellular space] + Ubiquinol-8 [cytosol] | several | 1.18.99.1 | MLUT_RS18120 | -
succinate dehyrdogenase | FADH2 + Ubiquinone-8 => FAD + H+ + Ubiquinol-8 | cytosol | - | (MLUT_RS13965 and MLUT_RS13960) or MLUT_RS13975 or MLUT_RS13970 | -
quinone reductase | NADH + H+ + 2-Demethylmenaquinone 8 => NAD + 2-Demethylmenaquinol 8 | cytosol | 1.6.5.2, 1.6.5.3 | MLUT_RS14055 | -
lactate oxidation | L-Lactate + Ubiquinone-8 => Pyruvate + Ubiquinol-8 | cytosol | 1.1.2.3 | MLUT_RS22210 | -
NADH dehydrogenase (menaquinone-8 & 0 protons) | NADH + H+ + Menaquinone 8 => NAD + Menaquinol 8 | cytosol | 1.6.5.3 | MLUT_RS14055 | -
cytochrome oxidase bd (menaquinol-8: 2 protons) | 0.5 O2 [cytosol] + 2 H+ [cytosol] + Menaquinol 8 [cytosol] => H2O [cytosol] + 2 H+ [extracellular space] + Menaquinone 8 [cytosol] | several | - | MLUT_RS17590 or MLUT_RS18120 or MLUT_RS17585 or MLUT_RS18115 or MLUT_RS13975 | -
L-Lactate dehydrogenase (menaquinone) | L-Lactate + Menaquinone 8 => Pyruvate + Menaquinol 8 | cytosol | 1.1.2.3 | MLUT_RS22210 | -

Genes: MLUT_RS18120, MLUT_RS13965, MLUT_RS13960, MLUT_RS13975, MLUT_RS13970, MLUT_RS14055, MLUT_RS22210, MLUT_RS17590, MLUT_RS17585, MLUT_RS18115